# Cardiolipin Biosynthesis CL(i-12:0/i-12:0/i-12:0/a-13:0)[rac] (SMP0431421)

Organism: Mus musculus
Category: Metabolite Pathway / Metabolic

## Reactions among these elements
1. Dihydroxyacetone phosphate + NADH => Glycerol 3-phosphate + NAD; enzyme: Glycerol-3-phosphate dehydrogenase [NAD(+)], cytoplasmic (Gpd1)
2. Isododecanoyl-CoA + Glycerol 3-phosphate => Coenzyme A + LysoPA(i-12:0/0:0); enzyme: Glycerol-3-phosphate acyltransferase
3. LysoPA(i-12:0/0:0) + Isododecanoyl-CoA => PA(i-12:0/i-12:0) + Coenzyme A; enzyme: 1-Acyl-sn-glycerol-3-phosphate acyltransferase epsilon
4. Cytidine triphosphate + PA(i-12:0/i-12:0) => Pyrophosphate + CDP-DG(i-12:0/i-12:0); enzyme: Phosphatidate cytidylyltransferase 2
5. CDP-DG(i-12:0/i-12:0) + Glycerol 3-phosphate => PGP(i-12:0/i-12:0) + Cytidine monophosphate; enzyme: CDP-diacylglycerol--glycerol-3-phosphate 3-phosphatidyltransferase, mitochondrial

## Proteins
Glycerol-3-phosphate dehydrogenase [NAD(+)], cytoplasmic (Gpd1, P13707); Glycerol-3-phosphate dehydrogenase [NAD(+)], cytoplasmic (Gpd1, Q5DTS5); 1-Acyl-sn-glycerol-3-phosphate acyltransferase epsilon (Agpat5, Q9D1E8); 1-acyl-sn-glycerol-3-phosphate acyltransferase epsilon (Agpat5, Q8CGN6); Phosphatidate cytidylyltransferase 2 (Cds2, Q99L43); Phosphatidate cytidylyltransferase 2 (Cds2, Q6NSU1); CDP-diacylglycerol--glycerol-3-phosphate 3-phosphatidyltransferase, mitochondrial (Pgs1, Q8BHF7); CDP-diacylglycerol--glycerol-3-phosphate 3-phosphatidyltransferase, mitochondrial (Pgs1, Q8R4R7); Phosphatidylglycerophosphatase and protein-tyrosine phosphatase 1 (Ptpmt1, Q66GT5); Phosphatidylglycerophosphatase and protein-tyrosine phosphatase 1 (Ptpmt1, Q9D622); Glycerol-3-phosphate acyltransferase; Cardiolipin synthase

## Genes in the diagram
Gpam, Crls1

## Metabolites
CDP-DG(i-12:0/a-13:0); CDP-DG(i-12:0/i-12:0); Coenzyme A; Cytidine monophosphate; Cytidine triphosphate; Dihydroxyacetone phosphate; Glycerol 3-phosphate; Hydrogen Ion; Isododecanoyl-CoA; LysoPA(i-12:0/0:0); NAD; NADH; PA(i-12:0/i-12:0); PG(16:0/16:0); PGP(i-12:0/i-12:0); Phosphate; Pyrophosphate; Water

## Summary
Cardiolipin (CL) is an important component of the inner mitochondrial membrane where it constitutes about 20% of the total lipid composition. It is essential for the optimal function of numerous enzymes that are involved in mitochondrial energy metabolism (Wikipedia). Cardiolipin biosynthesis occurs mainly in the mitochondria, but there also exists an alternative synthesis route for CDP-diacylglycerol that takes place in the endoplasmic reticulum. This second route may supplement this pathway. All membrane-localized enzymes are coloured dark green in the image. First, dihydroxyacetone phosphate (or glycerone phosphate) from glycolysis is used by the cytosolic enzyme glycerol-3-phosphate dehydrogenase [NAD(+)] to synthesize sn-glycerol 3-phosphate. Second, the mitochondrial outer membrane enzyme glycerol-3-phosphate acyltransferase esterifies an acyl-group to the sn-1 position of sn-glycerol 3-phosphate to form 1-acyl-sn-glycerol 3-phosphate (lysophosphatidic acid or LPA). Third, the enzyme 1-acyl-sn-glycerol-3-phosphate acyltransferase converts LPA into phosphatidic acid (PA or 1,2-diacyl-sn-glycerol 3-phosphate) by esterifying an acyl-group to the sn-2 position of the glycerol backbone. PA is then transferred to the inner mitochondrial membrane to continue cardiolipin synthesis. Fourth, magnesium-dependent phosphatidate cytidylyltransferase catalyzes the conversion of PA into CDP-diacylglycerol. Fifth, CDP-diacylglycerol--glycerol-3-phosphate 3-phosphatidyltransferase synthesizes phosphatidylglycerophosphate (PGP). Sixth, phosphatidylglycerophosphatase and protein-tyrosine phosphatase dephosphorylates PGP to form phosphatidylglycerol (PG). Last, cardiolipin synthase catalyzes the synthesis of cardiolipin by transferring a phosphatidyl group from a second CDP-diacylglycerol to PG. It requires a divalent metal cation cofactor.

## References
PMID 3027100, PMID 3755721, PMID 3015943, PMID 1721057, PMID 16682971, PMID 16141072